PS_utrecht_gapfilled_RCH2-TRHL (NJPBioInfoProjects/bf768_final_project_psimiae_database): Glycolysis / Gluconeogenesis
Organism: an organism or community that the file does not name
13 reactions and 9 genes.
The model file names no subsystems; reactions are grouped by the subsystem or pathway that their identifiers have in BiGG, VMH, KEGG or MetaCyc, so a group may be only a fragment of its pathway.

- NAD + Ethanol <=> NADH + H+ + Acetaldehyde in the cytosol. Ethanol:NAD+ oxidoreductase (EC 1.1.1.71, 1.1.1.1), encoded by PS417_25740 and PS417_10880 and PS417_00270 and PS417_17420 and PS417_06905 and PS417_10340 and PS417_13380 and PS417_18270 and PS417_15850.
- D-glucose-6-phosphate => D-fructose-6-phosphate in the cytosol. D-glucose-6-phosphate aldose-ketose-isomerase (EC 5.3.1.9), no gene assigned.
- Glycerone-phosphate => Glyceraldehyde3-phosphate in the cytosol. D-glyceraldehyde-3-phosphate aldose-ketose-isomerase (EC 5.3.1.1), no gene assigned.
- Phosphate + NAD + Glyceraldehyde3-phosphate => NADH + H+ + 1,3-Bisphospho-D-glycerate in the cytosol. D-Glyceraldehyde-3-phosphate:NAD+ oxidoreductase(phosphorylating) (EC 1.2.1.59, 1.2.1.12), no gene assigned.
- ADP + 1,3-Bisphospho-D-glycerate => 3-Phosphoglycerate + ATP in the cytosol. ATP:3-phospho-D-glycerate 1-phosphotransferase (EC 2.7.2.3), no gene assigned.
- 3-Phosphoglycerate => 2-Phospho-D-glycerate in the cytosol. 2-Phospho-D-glycerate 2,3-phosphomutase (EC 5.4.2.1, 5.4.2.12, 5.4.2.11), no gene assigned.
- 2-Phospho-D-glycerate => Phosphoenolpyruvate + H2O in the cytosol. 2-phospho-D-glycerate hydro-lyase (phosphoenolpyruvate-forming) (EC 4.2.1.11), no gene assigned.
- ADP + Phosphoenolpyruvate + H+ => Pyruvate + ATP in the cytosol. ATP:pyruvate 2-O-phosphotransferase (EC 2.7.1.40), no gene assigned.
- Pyruvate + NADH + H+ => L-Lactate + NAD in the cytosol. (S)-Lactate:NAD+ oxidoreductase (EC 1.1.1.27), no gene assigned.
- 3 H+ + Reducedferredoxin + 3-Phosphoglycerate => Glyceraldehyde3-phosphate + Oxidizedferredoxin + H2O in the cytosol. D-glyceraldehyde-3-phosphate:ferredoxin oxidoreductase (EC 1.2.7.6, 1.2.7.5), no gene assigned.
- Glyceraldehyde3-phosphate + Glycerone => D-fructose-6-phosphate in the cytosol. fructose 6-phosphate aldolase, no gene assigned.
- Phosphate + Acetyl-CoA + ADP => Acetate + CoA + ATP in the cytosol. Acetate:CoA ligase (ADP-forming) (EC 6.2.1.13), no gene assigned.
- D-glucose-6-phosphate => Glucose-1-phosphate in the cytosol. alpha-D-Glucose 1-phosphate 1,6-phosphomutase (EC 5.4.2.2, 5.4.2.5), no gene assigned.

Genes: PS417_25740, PS417_10880, PS417_00270, PS417_17420, PS417_06905, PS417_10340, PS417_13380, PS417_18270, PS417_15850